Path2Models BMID000000142650: Butanoate metabolism
Organism: Chlamydophila pneumoniae (strain LPCoLN)
3 reactions and 7 genes.
The model assigns no subsystems; reactions are grouped by the KEGG pathway of their KEGG reaction, so a group may be only a fragment of its pathway. Arrows are two-way because the pipeline did not curate directions.

reaction | equation | compartment | EC | gene rule | PMID
MNXR35686_i: Succinate:ubiquinone oxidoreductase | succinate(2-) + Ubiquinone <=> Ubiquinol + fumarate(2-) | intracellular | 1.3.5.1 | CPK_ORF00195 or CPK_ORF00196 or CPK_ORF00197 | -
MNXR4175_i: Acetyl-CoA:formate C-acetyltransferase | CoA + pyruvate <=> acetyl-CoA(4-) + formate | intracellular | 1.97.1.4, 2.3.1.54 | CPK_ORF00240 or CPK_ORF00812 or CPK_ORF00813 or CPK_ORF00814 | -
MNXR56605_i: pyruvate:ferredoxin 2-oxidoreductase (CoA-acetylating) | H(+) + CO(2) + reduced ferredoxin + acetyl-CoA(4-) <=> CoA + oxidized ferredoxin + pyruvate | intracellular | 1.2.7.-, 1.2.7.1 | CPK_ORF00240 or CPK_ORF00812 or CPK_ORF00813 or CPK_ORF00814 | -